# 2-Oxocarboxylic acid metabolism - Malus sylvestris (European crab apple)
KEGG pathway msyl01210
Organism: Malus sylvestris (European crab apple) (Eukaryotes > Plants > Eudicots > Rose family)
Genes are placed on KEGG's reference pathway by orthology. The organism may not use every step.
Class: Pathway map

Citrate cycle, first carbon oxidation, oxaloacetate => 2-oxoglutarate (module M00010, complete in this genome)
(1) Oxaloacetate + Acetyl-CoA => Citrate. Citrate + CoA <=> Acetyl-CoA + H2O + Oxaloacetate (R00351, EC 2.3.3.1). Catalysed by citrate synthase: 126583226, 126598326, 126612052, 126628082.
(2) Citrate => Isocitrate. Citrate <=> cis-Aconitate + H2O (R01325, EC 4.2.1.3). Catalysed by aconitate hydratase: LOC126583323 (126583323), LOC126589657 (126589657), LOC126604449 (126604449), LOC126612274 (126612274), LOC126617103 (126617103). Then: Isocitrate <=> cis-Aconitate + H2O (R01900, EC 4.2.1.3). Catalysed by aconitate hydratase: LOC126583323, LOC126589657, LOC126604449, LOC126612274, LOC126617103. Alternatively: Citrate <=> Isocitrate (R01324, EC 4.2.1.3). Catalysed by aconitate hydratase: LOC126583323, LOC126589657, LOC126604449, LOC126612274, LOC126617103.
(3) Isocitrate => 2-Oxoglutarate. Isocitrate + NADP+ <=> Oxalosuccinate + NADPH + H+ (R01899, EC 1.1.1.42). Catalysed by isocitrate dehydrogenase: 126583511, 126610542, 126612506, 126622218, 126634282. Then: Oxalosuccinate <=> 2-Oxoglutarate + CO2 (R00268, EC 1.1.1.42). Catalysed by isocitrate dehydrogenase: 126583511, 126610542, 126612506, 126622218, 126634282. Alternatively: Isocitrate + NADP+ <=> 2-Oxoglutarate + CO2 + NADPH + H+ (R00267, EC 1.1.1.42). Catalysed by isocitrate dehydrogenase: 126583511, 126610542, 126612506, 126622218, 126634282. Alternatively: Isocitrate + NAD+ <=> 2-Oxoglutarate + CO2 + NADH + H+ (R00709, EC 1.1.1.41). Catalysed by isocitrate dehydrogenase (NAD+): 126587426, 126593784, 126602332, 126611911, 126617792, 126620953.

Valine/isoleucine biosynthesis, pyruvate => valine / 2-oxobutanoate => isoleucine (module M00019, complete in this genome)
(1) Pyruvate => (S)-2-Acetolactate. (S)-2-Acetolactate + CO2 <=> 2 Pyruvate (R00226, EC 2.2.1.6). Catalysed by acetolactate synthase I/II/III large subunit: 126586664, 126625712; acetolactate synthase I/III small subunit: 126587325, 126623551.
(2) (S)-2-Acetolactate => 3-Hydroxy-3-methyl-2-oxobutanoic acid. Reaction R05071. No gene is listed for this step.
(3) 3-Hydroxy-3-methyl-2-oxobutanoic acid => (R)-2,3-Dihydroxy-3-methylbutanoate. Reaction R04440. No gene is listed for this step.
(4) (R)-2,3-Dihydroxy-3-methylbutanoate => 3-Methyl-2-oxobutanoic acid. (R)-2,3-Dihydroxy-3-methylbutanoate <=> 3-Methyl-2-oxobutanoic acid + H2O (R04441, EC 4.2.1.9). Catalysed by dihydroxy-acid dehydratase: 126618488.
(5) 3-Methyl-2-oxobutanoic acid <=> L-Valine. L-Valine + 2-Oxoglutarate <=> 3-Methyl-2-oxobutanoic acid + L-Glutamate (R01214, EC 2.6.1.42). Catalysed by branched-chain amino acid aminotransferase: 126603243, BCAT3 (126604063), 126605429, 126623297, 126623739, 126631593.
(6) New starting compound: 2-Oxobutanoate => (S)-2-Aceto-2-hydroxybutanoate. Pyruvate + 2-Oxobutanoate <=> (S)-2-Aceto-2-hydroxybutanoate + CO2 (R08648, EC 2.2.1.6). Catalysed by acetolactate synthase I/II/III large subunit: 126586664, 126625712; acetolactate synthase I/III small subunit: 126587325, 126623551.
(7) (S)-2-Aceto-2-hydroxybutanoate => (R)-3-Hydroxy-3-methyl-2-oxopentanoate. Reaction R05069. No gene is listed for this step.
(8) (R)-3-Hydroxy-3-methyl-2-oxopentanoate => (R)-2,3-Dihydroxy-3-methylpentanoate. Reaction R05068. No gene is listed for this step.
(9) (R)-2,3-Dihydroxy-3-methylpentanoate => (S)-3-Methyl-2-oxopentanoic acid. (R)-2,3-Dihydroxy-3-methylpentanoate <=> (S)-3-Methyl-2-oxopentanoic acid + H2O (R05070, EC 4.2.1.9). Catalysed by dihydroxy-acid dehydratase: 126618488.
(10) (S)-3-Methyl-2-oxopentanoic acid <=> L-Isoleucine. L-Isoleucine + 2-Oxoglutarate <=> (S)-3-Methyl-2-oxopentanoic acid + L-Glutamate (R02199, EC 2.6.1.42). Catalysed by branched-chain amino acid aminotransferase: 126603243, BCAT3, 126605429, 126623297, 126623739, 126631593.

Ornithine biosynthesis, glutamate => ornithine (module M00028, complete in this genome)
(1) L-Glutamate => N-Acetyl-L-glutamate. Reaction R00259. No gene is listed for this step.
(2) N-Acetyl-L-glutamate => N-Acetyl-L-glutamate 5-phosphate. ATP + N-Acetyl-L-glutamate <=> ADP + N-Acetyl-L-glutamate 5-phosphate (R02649, EC 2.7.2.8). Catalysed by acetylglutamate kinase: NAGK (126630958).
(3) N-Acetyl-L-glutamate 5-phosphate => N-Acetyl-L-glutamate 5-semialdehyde. N-Acetyl-L-glutamate 5-semialdehyde + Orthophosphate + NADP+ <=> N-Acetyl-L-glutamate 5-phosphate + NADPH + H+ (R03443, EC 1.2.1.38). Catalysed by N-acetyl-gamma-glutamyl-phosphate reductase: LOC126587317 (126587317), LOC126620687 (126620687).
(4) N-Acetyl-L-glutamate 5-semialdehyde => N-Acetylornithine. N-Acetylornithine + 2-Oxoglutarate <=> N-Acetyl-L-glutamate 5-semialdehyde + L-Glutamate (R02283, EC 2.6.1.11). Catalysed by acetylornithine aminotransferase: 126586286.
(5) N-Acetylornithine => L-Ornithine. N-Acetylornithine + H2O <=> Acetate + L-Ornithine (R00669, EC 3.5.1.16). Catalysed by acetylornithine deacetylase: 126626993.

Leucine biosynthesis, 2-oxoisovalerate => 2-oxoisocaproate (module M00432, complete in this genome)
(1) 3-Methyl-2-oxobutanoic acid + Acetyl-CoA => alpha-Isopropylmalate. alpha-Isopropylmalate + CoA <=> Acetyl-CoA + 3-Methyl-2-oxobutanoic acid + H2O (R01213, EC 2.3.3.13). Catalysed by 2-isopropylmalate synthase: 126586461, 126603761, 126623769, 126631364.
(2) alpha-Isopropylmalate => (2R,3S)-3-Isopropylmalate. alpha-Isopropylmalate <=> 2-Isopropylmaleate + H2O (R03968, EC 4.2.1.33). Catalysed by 3-isopropylmalate/(R)-2-methylmalate dehydratase small subunit: 126626660. Then: (2R,3S)-3-Isopropylmalate <=> 2-Isopropylmaleate + H2O (R04001, EC 4.2.1.33). Catalysed by 3-isopropylmalate/(R)-2-methylmalate dehydratase small subunit: 126626660.
(3) (2R,3S)-3-Isopropylmalate => 4-Methyl-2-oxopentanoate. (2R,3S)-3-Isopropylmalate + NAD+ <=> (2S)-2-Isopropyl-3-oxosuccinate + NADH + H+ (R04426, EC 1.1.1.85). Catalysed by 3-isopropylmalate dehydrogenase: 126611335. Then: 4-Methyl-2-oxopentanoate + CO2 <=> (2S)-2-Isopropyl-3-oxosuccinate (R01652). Non-enzymatic.

Further reactions
  (R)-2-Methylmalate => 2-Methylmaleate. (R)-2-Methylmalate <=> 2-Methylmaleate + H2O (R03896, EC 4.2.1.35). Catalysed by 3-isopropylmalate/(R)-2-methylmalate dehydratase small subunit: 126626660.
  2-Methylmaleate => D-erythro-3-Methylmalate. 2-Methylmaleate + H2O <=> D-erythro-3-Methylmalate (R03898, EC 4.2.1.35). Catalysed by 3-isopropylmalate/(R)-2-methylmalate dehydratase small subunit: 126626660.
  D-erythro-3-Methylmalate => 2-Oxobutanoate. 2-Oxobutanoate + CO2 + NADH + H+ <=> D-erythro-3-Methylmalate + NAD+ (R00994, EC 1.1.1.85). Catalysed by 3-isopropylmalate dehydrogenase: 126611335.
  L-Aspartate => 4-Phospho-L-aspartate. ATP + L-Aspartate <=> ADP + 4-Phospho-L-aspartate (R00480, EC 2.7.2.4). Catalysed by aspartate kinase: 126607708, 126611219, 126634542.
  4-Phospho-L-aspartate => L-Aspartate 4-semialdehyde. L-Aspartate 4-semialdehyde + Orthophosphate + NADP+ <=> 4-Phospho-L-aspartate + NADPH + H+ (R02291, EC 1.2.1.11). Catalysed by aspartate-semialdehyde dehydrogenase: 126597081, 126608746.
  2-Oxoglutarate <=> L-Glutamate. L-Alanine + 2-Oxoglutarate <=> Pyruvate + L-Glutamate (R00258, EC 2.6.1.2). Catalysed by alanine transaminase: 126612185, ALAAT2 (126634087); glutamate--glyoxylate aminotransferase: 126597621, 126608014.
  Links 2-Oxoglutarate + L-Phenylalanine and L-Glutamate + Phenylpyruvate. L-Phenylalanine + 2-Oxoglutarate <=> Phenylpyruvate + L-Glutamate (R00694, EC 2.6.1.1). Catalysed by aspartate aminotransferase, chloroplastic: 126631857; aspartate aminotransferase, cytoplasmic: 126601379, 126631920, 126633405; aspartate aminotransferase, mitochondrial: ASP1 (126610250).
  Links 2-Oxoglutarate + L-Tyrosine and L-Glutamate + 3-(4-Hydroxyphenyl)pyruvate. L-Tyrosine + 2-Oxoglutarate <=> 3-(4-Hydroxyphenyl)pyruvate + L-Glutamate (R00734, EC 2.6.1.1). Catalysed by aspartate aminotransferase, chloroplastic: 126631857; aspartate aminotransferase, cytoplasmic: 126601379, 126631920, 126633405; aspartate aminotransferase, mitochondrial: ASP1.
  2-Oxoglutarate => Succinyl-CoA. 2-Oxoglutarate + CoA + NAD+ <=> Succinyl-CoA + CO2 + NADH + H+ (R08549, EC 1.2.1.105). Catalysed by 2-oxoglutarate dehydrogenase E1 component: 126599223, 126629368, 126633876; dihydrolipoyl dehydrogenase: MTLPD2 (126595115), LOC126596626 (126596626), LOC126607044 (126607044), LOC126608458 (126608458); 2-oxoglutarate dehydrogenase E2 component (dihydrolipoamide succinyltransferase): 126583351, 126612294, 126615869.
  2-Oxoadipate => Glutaryl-CoA. 2-Oxoadipate + CoA + NAD+ <=> Glutaryl-CoA + CO2 + NADH + H+ (R01933, EC 1.2.1.-). Catalysed by dihydrolipoyl dehydrogenase: MTLPD2, LOC126596626, LOC126607044, LOC126608458; 2-oxoglutarate dehydrogenase E2 component (dihydrolipoamide succinyltransferase): 126583351, 126612294, 126615869.
  Pyruvate => Acetyl-CoA. Pyruvate + CoA + NAD+ <=> Acetyl-CoA + CO2 + NADH + H+ (R00209, EC 1.2.1.104). Catalysed by pyruvate dehydrogenase E1 component subunit alpha: 126596138, 126607883, 126622755, 126629813; pyruvate dehydrogenase E1 component subunit beta: 126596848, 126608328, 126623214; dihydrolipoyl dehydrogenase: MTLPD2, LOC126596626, LOC126607044, LOC126608458; pyruvate dehydrogenase E2 component (dihydrolipoyllysine-residue acetyltransferase): 126581905, 126588050, LTA2 (126595515), 126608248, 126611304, 126619212, 126622404, 126629129.
  3-Methyl-2-oxobutanoic acid => 2-Methylpropanoyl-CoA. 3-Methyl-2-oxobutanoic acid + CoA + NAD+ <=> 2-Methylpropanoyl-CoA + CO2 + NADH + H+ (R01210, EC 1.2.1.25). Catalysed by 2-oxoisovalerate dehydrogenase E1 component subunit alpha: LOC126604611 (126604611), LOC126617794 (126617794); dihydrolipoyl dehydrogenase: MTLPD2, LOC126596626, LOC126607044, LOC126608458; 2-oxoisovalerate dehydrogenase E2 component (dihydrolipoyl transacylase): 126596081, 126608357.
  2-Oxobutanoate <=> (S)-2-Aminobutanoate. (S)-2-Aminobutanoate + 2-Oxoglutarate <=> 2-Oxobutanoate + L-Glutamate (R10991, EC 2.6.1.42). Catalysed by branched-chain amino acid aminotransferase: 126603243, BCAT3, 126605429, 126623297, 126623739, 126631593.
  2-Oxobutanoate <=> (S)-2-Aminobutanoate. L-Alanine + 2-Oxobutanoate <=> Pyruvate + (S)-2-Aminobutanoate (R10992, EC 2.6.1.44). Catalysed by alanine-glyoxylate transaminase / (R)-3-amino-2-methylpropionate-pyruvate transaminase: 126593163, AGT2 (126603933), 126617658.
  (S)-3-Methyl-2-oxopentanoic acid => (S)-2-Methylbutanoyl-CoA. (S)-3-Methyl-2-oxopentanoic acid + CoA + NAD+ <=> (S)-2-Methylbutanoyl-CoA + CO2 + NADH + H+ (R03171, EC 1.2.1.25). Catalysed by 2-oxoisovalerate dehydrogenase E1 component subunit alpha: LOC126604611, LOC126617794; dihydrolipoyl dehydrogenase: MTLPD2, LOC126596626, LOC126607044, LOC126608458; 2-oxoisovalerate dehydrogenase E2 component (dihydrolipoyl transacylase): 126596081, 126608357.
  Oxaloacetate <=> L-Aspartate. L-Aspartate + 2-Oxoglutarate <=> Oxaloacetate + L-Glutamate (R00355, EC 2.6.1.1). Catalysed by aspartate aminotransferase, chloroplastic: 126631857; aspartate aminotransferase, cytoplasmic: 126601379, 126631920, 126633405; aspartate aminotransferase, mitochondrial: ASP1.
  alpha-Isopropylmalate => (2R,3S)-3-Isopropylmalate. (2R,3S)-3-Isopropylmalate <=> alpha-Isopropylmalate (R10170, EC 4.2.1.33). Catalysed by 3-isopropylmalate/(R)-2-methylmalate dehydratase small subunit: 126626660.
  (2R,3S)-3-Isopropylmalate => 4-Methyl-2-oxopentanoate. (2R,3S)-3-Isopropylmalate + NAD+ <=> 4-Methyl-2-oxopentanoate + CO2 + NADH + H+ (R10052, EC 1.1.1.85). Catalysed by 3-isopropylmalate dehydrogenase: 126611335.
  4-Methyl-2-oxopentanoate <=> L-Leucine. L-Leucine + 2-Oxoglutarate <=> 4-Methyl-2-oxopentanoate + L-Glutamate (R01090, EC 2.6.1.42). Catalysed by branched-chain amino acid aminotransferase: 126603243, BCAT3, 126605429, 126623297, 126623739, 126631593.
  4-Methyl-2-oxopentanoate => 3-Methylbutanoyl-CoA. 4-Methyl-2-oxopentanoate + CoA + NAD+ <=> 3-Methylbutanoyl-CoA + CO2 + NADH + H+ (R01651, EC 1.2.1.25). Catalysed by 2-oxoisovalerate dehydrogenase E1 component subunit alpha: LOC126604611, LOC126617794; dihydrolipoyl dehydrogenase: MTLPD2, LOC126596626, LOC126607044, LOC126608458; 2-oxoisovalerate dehydrogenase E2 component (dihydrolipoyl transacylase): 126596081, 126608357.
  L-Alanine <=> Pyruvate. L-Alanine + Glyoxylate <=> Pyruvate + Glycine (R00369, EC 2.6.1.44). Catalysed by alanine-glyoxylate transaminase / (R)-3-amino-2-methylpropionate-pyruvate transaminase: 126593163, AGT2, 126617658; alanine-glyoxylate transaminase / serine-glyoxylate transaminase / serine-pyruvate transaminase: 126590883, 126615640; glutamate--glyoxylate aminotransferase: 126597621, 126608014.
  Indolylmethylthiohydroximate => Indolylmethyl-desulfoglucosinolate. Indolylmethylthiohydroximate + UDP-glucose <=> Indolylmethyl-desulfoglucosinolate + UDP (R08164, EC 2.4.1.195). Catalysed by N-hydroxythioamide S-beta-glucosyltransferase: 126608950.
  Links 2-Oxo-5-methylthiopentanoic acid and Homomethionine. 2-Oxo-5-methylthiopentanoic acid + L-Amino acid <=> Homomethionine + 2-Oxo acid (R08622, EC 2.6.1.-). Catalysed by branched-chain amino acid aminotransferase: 126603243, BCAT3, 126605429, 126623297, 126623739, 126631593.
  4-Methylthiobutylthiohydroximate => 3-Methylthiopropyl-desulfoglucosinolate. 4-Methylthiobutylthiohydroximate + UDP-glucose <=> 3-Methylthiopropyl-desulfoglucosinolate + UDP (R08668, EC 2.4.1.195). Catalysed by N-hydroxythioamide S-beta-glucosyltransferase: 126608950.
  Links 2-Oxo-6-methylthiohexanoic acid and Dihomomethionine. 2-Oxo-6-methylthiohexanoic acid + L-Amino acid <=> Dihomomethionine + 2-Oxo acid (R08626, EC 2.6.1.-). Catalysed by branched-chain amino acid aminotransferase: 126603243, BCAT3, 126605429, 126623297, 126623739, 126631593.
  Phenylacetothiohydroximate => Benzyl-desulfoglucosinolate. UDP-glucose + Phenylacetothiohydroximate <=> UDP + Desulfoglucotropeolin (R03213, EC 2.4.1.195). Catalysed by N-hydroxythioamide S-beta-glucosyltransferase: 126608950.

Modules complete in this genome
  Valine/isoleucine biosynthesis, pyruvate => valine / 2-oxobutanoate => isoleucine (M00019)
  Ornithine biosynthesis, glutamate => ornithine (M00028)
  Citrate cycle, first carbon oxidation, oxaloacetate => 2-oxoglutarate (M00010)
  Citrate cycle, second carbon oxidation, 2-oxoglutarate => oxaloacetate (M00011)
  Leucine biosynthesis, 2-oxoisovalerate => 2-oxoisocaproate (M00432)
  Pyruvate oxidation, pyruvate => acetyl-CoA (M00307)
